A KEGG organism pathway
Organism: Asticcacaulis sp. MM231 (Prokaryotes > Bacteria > Alphaproteobacteria > Asticcacaulis)
Projected from a reference pathway through KEGG orthologs, so not all of it need apply to this organism.
Only part of this genome's gene assignments is listed here.

## Reaction sequence 1
Step 1: UDP => dUDP. dUDP + Thioredoxin disulfide + H2O <=> Thioredoxin + UDP (R02018, EC 1.17.4.1). Catalysed by ribonucleoside-diphosphate reductase beta chain: nrdB (MMA231_03262).
Step 2: dUDP <=> dUTP. ATP + dUDP <=> ADP + dUTP (R02331, EC 2.7.4.6). Catalysed by nucleoside-diphosphate kinase: ndk (MMA231_01790).
Step 3: dUTP => dUMP. dUTP + H2O <=> dUMP + Diphosphate (R02100, EC 3.6.1.23). Catalysed by dUTP diphosphatase: dut (MMA231_00056).
Step 4: dUMP => dTMP. dUMP + 5,10-Methylenetetrahydrofolate <=> Dihydrofolate + dTMP (R02101, EC 2.1.1.45). Catalysed by thymidylate synthase: thyA (MMA231_02124).
Step 5: dTMP => dTDP. ATP + dTMP <=> ADP + dTDP (R02094, EC 2.7.4.9). Catalysed by dTMP kinase: tmk (MMA231_01916).
Step 6: dTDP <=> dTTP. ATP + dTDP <=> ADP + dTTP (R02093, EC 2.7.4.6). Catalysed by nucleoside-diphosphate kinase: ndk.

## Reaction sequence 2
Step 1: UMP <=> UDP. ATP + UMP <=> ADP + UDP (R00158, EC 2.7.4.22). Catalysed by uridylate kinase: pyrH (MMA231_01990).
Step 2: UDP <=> UTP. ATP + UDP <=> ADP + UTP (R00156, EC 2.7.4.6). Catalysed by nucleoside-diphosphate kinase: ndk.
Step 3: UTP => CTP. ATP + UTP + Ammonia <=> ADP + Orthophosphate + CTP (R00571, EC 6.3.4.2). Catalysed by CTP synthase: pyrG (MMA231_01963). Alternatively: ATP + UTP + L-Glutamine + H2O <=> ADP + Orthophosphate + CTP + L-Glutamate (R00573, EC 6.3.4.2). Catalysed by CTP synthase: pyrG.
Step 4: CTP <=> CDP. ATP + CDP <=> ADP + CTP (R00570, EC 2.7.4.6). Catalysed by nucleoside-diphosphate kinase: ndk.

## Reaction sequence 3
Step 1: L-Glutamine => Carbamoyl phosphate. 2 ATP + L-Glutamine + HCO3- + H2O <=> 2 ADP + Orthophosphate + L-Glutamate + Carbamoyl phosphate (R00575, EC 6.3.5.5). Catalysed by carbamoyl-phosphate synthase large subunit: carB (MMA231_00811); carbamoyl-phosphate synthase small subunit: carA (MMA231_00812).
Step 2: Carbamoyl phosphate => N-Carbamoyl-L-aspartate. Carbamoyl phosphate + L-Aspartate <=> Orthophosphate + N-Carbamoyl-L-aspartate (R01397, EC 2.1.3.2). Catalysed by aspartate carbamoyltransferase catalytic subunit: pyrB (MMA231_02693).
Step 3: N-Carbamoyl-L-aspartate <=> (S)-Dihydroorotate. (S)-Dihydroorotate + H2O <=> N-Carbamoyl-L-aspartate (R01993, EC 3.5.2.3). Catalysed by dihydroorotase: allB (MMA231_02374), pyrC (MMA231_02695).
Step 4: (S)-Dihydroorotate <=> Orotate. (S)-Dihydroorotate + Quinone <=> Orotate + Hydroquinone (R01868, EC 1.3.5.2). Catalysed by dihydroorotate dehydrogenase: pyrD (MMA231_01070).
Step 5: Orotate + 5-Phospho-alpha-D-ribose 1-diphosphate <=> Orotidine 5'-phosphate. Orotidine 5'-phosphate + Diphosphate <=> Orotate + 5-Phospho-alpha-D-ribose 1-diphosphate (R01870, EC 2.4.2.10). Catalysed by orotate phosphoribosyltransferase: pyrE (MMA231_02053).
Step 6: Orotidine 5'-phosphate => UMP. Orotidine 5'-phosphate <=> UMP + CO2 (R00965, EC 4.1.1.23). Catalysed by orotidine-5'-phosphate decarboxylase: pyrF (MMA231_00224).

## Reaction sequence 4
Step 1: ADP => dADP. dADP + Thioredoxin disulfide + H2O <=> Thioredoxin + ADP (R02017, EC 1.17.4.1). Catalysed by ribonucleoside-diphosphate reductase beta chain: nrdB.
Step 2: dADP => dATP. ATP + dADP <=> ADP + dATP (R01137, EC 2.7.4.6). Catalysed by nucleoside-diphosphate kinase: ndk.
Step 3: New starting compound: GDP => dGDP. dGDP + Thioredoxin disulfide + H2O <=> GDP + Thioredoxin (R02019, EC 1.17.4.1). Catalysed by ribonucleoside-diphosphate reductase beta chain: nrdB.
Step 4: dGDP => dGTP. ATP + dGDP <=> ADP + dGTP (R01857, EC 2.7.4.6). Catalysed by nucleoside-diphosphate kinase: ndk.
Step 5: New starting compound: CDP => dCDP. dCDP + Thioredoxin disulfide + H2O <=> Thioredoxin + CDP (R02024, EC 1.17.4.1). Catalysed by ribonucleoside-diphosphate reductase beta chain: nrdB.
Step 6: dCDP <=> dCTP. ATP + dCDP <=> ADP + dCTP (R02326, EC 2.7.4.6). Catalysed by nucleoside-diphosphate kinase: ndk.
Step 7: New starting compound: UDP => dUDP. Reaction R02018 (nrdB), as in step 1 of reaction sequence 1.
Step 8: dUDP <=> dUTP. Reaction R02331 (ndk), as in step 2 of reaction sequence 1.

## Further reactions
  UMP => Uridine. UMP + H2O <=> Uridine + Orthophosphate (R00963, EC 3.1.3.5). Catalysed by 5'/3'-nucleotidase: surE (MMA231_01634).
  dUMP => dUDP. ATP + dUMP <=> ADP + dUDP (R02098, EC 2.7.4.9). Catalysed by dTMP kinase: tmk.
  dUMP => Deoxyuridine. dUMP + H2O <=> Deoxyuridine + Orthophosphate (R02102, EC 3.1.3.5). Catalysed by 5'/3'-nucleotidase: surE.
  dTMP => Thymidine. dTMP + H2O <=> Thymidine + Orthophosphate (R01569, EC 3.1.3.5). Catalysed by 5'/3'-nucleotidase: surE.
  dTTP => dTMP. dTTP + H2O <=> dTMP + Diphosphate (R11323, EC 3.6.1.9, 3.6.1.-). Catalysed by nucleoside triphosphate diphosphatase: mazG (MMA231_01923); nucleoside triphosphate pyrophosphatase: yceF (MMA231_00172), yhdE (MMA231_01233).
  UTP => UMP. UTP + H2O <=> UMP + Diphosphate (R00662, EC 3.6.1.9, 3.6.1.-). Catalysed by nucleoside triphosphate diphosphatase: mazG; nucleoside triphosphate pyrophosphatase: yceF, yhdE.
  CTP => CMP. CTP + H2O <=> CMP + Diphosphate (R00515, EC 3.6.1.9, 3.6.1.-). Catalysed by nucleoside triphosphate diphosphatase: mazG; nucleoside triphosphate pyrophosphatase: yceF, yhdE.
  CMP => Cytidine. CMP + H2O <=> Cytidine + Orthophosphate (R00511, EC 3.1.3.5). Catalysed by 5'/3'-nucleotidase: surE.
  CMP <=> CDP. ATP + CMP <=> ADP + CDP (R00512, EC 2.7.4.25). Catalysed by CMP/dCMP kinase: cmk (MMA231_00103).
  dCMP => Deoxycytidine. dCMP + H2O <=> Deoxycytidine + Orthophosphate (R01664, EC 3.1.3.5). Catalysed by 5'/3'-nucleotidase: surE.
  dCMP <=> dCDP. ATP + dCMP <=> ADP + dCDP (R01665, EC 2.7.4.25). Catalysed by CMP/dCMP kinase: cmk.
  2'-Deoxy-5-hydroxymethylcytidine-5'-diphosphate => 2'-Deoxy-5-hydroxymethylcytidine-5'-triphosphate. 2'-Deoxy-5-hydroxymethylcytidine-5'-diphosphate + ATP <=> 2'-Deoxy-5-hydroxymethylcytidine-5'-triphosphate + ADP (R00139, EC 2.7.4.6). Catalysed by nucleoside-diphosphate kinase: ndk.
  dCTP => dUTP. dCTP + H2O <=> dUTP + Ammonia (R02325, EC 3.5.4.13). Catalysed by dCTP deaminase: dcd (MMA231_03269).
  2',3'-Cyclic UMP => 3'-UMP. 2',3'-Cyclic UMP + H2O <=> 3'-UMP (R03538, EC 3.1.4.16). Catalysed by 2',3'-cyclic-nucleotide 2'-phosphodiesterase: ymdB (MMA231_00870).
  3'-UMP => Uridine. 3'-UMP + H2O <=> Uridine + Orthophosphate (R01877, EC 3.1.3.6). Catalysed by 5'/3'-nucleotidase: surE.
  2',3'-Cyclic CMP => 3'-CMP. 2',3'-Cyclic CMP + H2O <=> 3'-CMP (R03929, EC 3.1.4.16). Catalysed by 2',3'-cyclic-nucleotide 2'-phosphodiesterase: ymdB.
  3'-CMP => Cytidine. 3'-CMP + H2O <=> Cytidine + Orthophosphate (R02370, EC 3.1.3.6). Catalysed by 5'/3'-nucleotidase: surE.

The pathway described above: Pyrimidine metabolism - Asticcacaulis sp. MM231
KEGG pathway astm00240
Class: Metabolism > Nucleotide metabolism

## Modules complete in this genome
  Pyrimidine ribonucleotide biosynthesis, UMP => UDP/UTP,CDP/CTP (M00052)
  Pyrimidine deoxyribonucleotide biosynthesis, UDP => dTTP (M00938)
